SRR9205619.asm1 (Gibbons-Lab/2021_microbiome_course_data): Propanoate metabolism
Organism: an organism or community that the file does not name
6 reactions and 4 genes.
The model file names no subsystems; reactions are grouped by the subsystem or pathway that their identifiers have in BiGG, VMH, KEGG or MetaCyc, so a group may be only a fragment of its pathway.

reaction | equation | compartment | EC | gene rule | PMID
Acetyl-CoA synthase (propionate) | ATP + CoA + Propionate (n-C3:0) => AMP + Propanoyl-CoA + Diphosphate | cytosol | 6.2.1.17 | k141_285_53 or k141_2942_3 | -
PACPT_1 | CoA + Propionyladenylate <=> AMP + Propanoyl-CoA | cytosol | - | k141_285_53 or k141_2942_3 | -
Propionyl-CoA carboxylase | ATP + Bicarbonate + Propanoyl-CoA => ADP + H+ + (S)-Methylmalonyl-CoA + Phosphate | cytosol | 6.4.1.3 | k141_1750_103 | -
PPNDH2 | FAD + Propanoyl-CoA <=> FADH2 + Propenoyl-CoA | cytosol | - | k141_1211_1 | -
APAT_1 | ATP + Propionate (n-C3:0) <=> Propionyladenylate + Diphosphate | cytosol | - | k141_285_53 or k141_2942_3 | -
(S)-Methylmalonate semialdehyde:NAD+ oxidoreductase (CoA-propanoylating) | CoA + (S)-Methylmalonate semialdehyde + NAD+ => CO2 + NADH + Propanoyl-CoA | cytosol | 1.2.1.27 | k141_1211_1 | -

Genes: k141_285_53, k141_2942_3, k141_1211_1, k141_1750_103